Butanoate metabolism in Escherichia coli MP021552 12
Subsystem of AGORA2 Escherichia coli MP021552 12, a genome-scale metabolic model of Escherichia coli MP021552 12, version 2.01. It holds 9 reactions and 10 genes.

1. (S)-3-Hydroxybutanoyl-coa[c] 3-epimerase, EC 5.1.2.3
   (S)-3-hydroxybutanoyl-CoA(4-) <=> (R)-3-hydroxybutanoyl-CoA(4-)  (cytosol)
   Genes: (ECMP02155212_RS12870 or ECMP02155212_RS05425) or (ECMP02155212_RS05425 or ECMP02155212_RS12870)
   MetaNetX MNXR6494

2. Acetyl-CoA:acetoacetyl-CoA transferase, reversible, EC 2.8.3.8
   Acetoacetyl-CoA + Acetate <=> Acetoacetate + Acetyl-CoA  (cytosol)
   Genes: (ECMP02155212_RS16230 or ECMP02155212_RS13630) and (ECMP02155212_RS13625 or ECMP02155212_RS16230)
   MetaNetX MNXR340

3. (R)-3-Hydroxybutanoate:NAD+ oxidoreductase, EC 1.1.1.30
   (R)-3-hydroxybutyrate + NAD+ <=> Acetoacetate + H+ + NADH  (cytosol)
   Genes: ECMP02155212_RS11150
   MetaNetX MNXR943

4. Acetyl-CoA:butyrate-CoA transferase, reversible, EC 2.8.3.8
   Acetate + Butanoyl-CoA <=> Acetyl-CoA + Butyrate  (cytosol)
   Genes: (ECMP02155212_RS13630 or ECMP02155212_RS16230) and (ECMP02155212_RS16230 or ECMP02155212_RS13625)
   MetaNetX MNXR980

5. glutaryl-CoA dehydrogenase, EC 1.3.8.6
   FAD + glutaryl-CoA(5-) + H+ => crotonoyl-CoA(4-) + CO2 + FADH2  (cytosol)
   MetaNetX MNXR83034

6. acyl-CoA dehydrogenase (butanoyl-CoA), EC 1.3.8.1
   crotonoyl-CoA(4-) + H+ + NADH <=> Butanoyl-CoA + NAD+  (cytosol)
   Genes: ECMP02155212_RS24420
   MetaNetX MNXR410

7. acyl-CoA dehydrogenase (butanoyl-CoA)
   Butanoyl-CoA + FAD => crotonoyl-CoA(4-) + FADH2  (cytosol)
   Genes: WP_001375943.1

8. malate decarboxylating oxidoreductase (decarboxylating), EC 1.1.1.83
   D-Malate + NAD+ => CO2 + NADH + Pyruvate  (cytosol)
   Genes: ECMP02155212_RS15740 and ECMP02155212_RS15740
   MetaNetX MNXR3382

9. succinate-semialdehyde dehydrogenase (NADP), reversible, EC 1.2.1.16
   H2O + NADP+ + Succinic semialdehyde <=> 2 H+ + NADPH + Succinate  (cytosol)
   Genes: ECMP02155212_RS11520
   MetaNetX MNXR4910